AGORA2 Enterococcus faecalis Merz96: Ubiquinone and other terpenoid-quinone biosynthesis
Organism: Enterococcus faecalis Merz96
25 reactions and 12 genes.

1. Chorismate pyruvate lyase, EC 4.1.3.40
   chorismate -> 4-hydroxybenzoate + Pyruvate  (cytosol)

2. Hydroxybenzoate octaprenyltransferase, EC 2.5.1.39
   4-hydroxybenzoate + all-trans-Octaprenyl diphosphate -> 3-Octaprenyl-4-hydroxybenzoate + Diphosphate  (cytosol)

3. Octaprenyl-hydroxybenzoate decarboxylase, EC 4.1.1.-
   3-Octaprenyl-4-hydroxybenzoate + H+ -> 2-Octaprenylphenol + CO2  (cytosol)
   Genes: WP_002368266.1

4. 2-Octaprenylphenol hydroxylase (anaerobic)
   2-Octaprenylphenol + 2 ATP + 3 H2O + NAD+ -> 2-Octaprenyl-6-hydroxyphenol + 2 ADP + 3 H+ + NADH + 2 phosphate  (cytosol)

5. 2-octaprenyl-6-hydroxyphenol methylase, EC 2.1.1.222, 2.1.1.64
   2-Octaprenyl-6-hydroxyphenol + S-Adenosyl-L-methionine -> 2-Octaprenyl-6-methoxyphenol + S-Adenosyl-L-homocysteine + H+  (cytosol)

6. 2-octaprenyl-6-methoxyphenol hydroxylase (anaerobic), EC 1.14.13.-
   2-Octaprenyl-6-methoxyphenol + 2 ATP + 3 H2O + NAD+ -> 2-Octaprenyl-6-methoxy-1,4-benzoquinol + 2 ADP + 3 H+ + NADH + 2 phosphate  (cytosol)

7. 2-Octaprenyl-6-methoxy-benzoquinol methylase, EC 2.1.1.201
   2-Octaprenyl-6-methoxy-1,4-benzoquinol + S-Adenosyl-L-methionine -> 2-Octaprenyl-3-methyl-6-methoxy- 1,4-benzoquinol + S-Adenosyl-L-homocysteine + H+  (cytosol)

8. 2-Octaprenyl-3-methyl-6-methoxy-1,4-benzoquinol hydroxylase (anaerobic), EC 1.14.13.-
   2-Octaprenyl-3-methyl-6-methoxy- 1,4-benzoquinol + 2 ATP + 3 H2O + NAD+ -> 2-Octaprenyl-3-methyl-5-hydroxy-6-methoxy-1,4-benzoquinol + 2 ADP + 3 H+ + NADH + 2 phosphate  (cytosol)

9. 3-Dimethylubiquinonol 3-methyltransferase, EC 2.1.1.64
   2-Octaprenyl-3-methyl-5-hydroxy-6-methoxy-1,4-benzoquinol + S-Adenosyl-L-methionine -> S-Adenosyl-L-homocysteine + H+ + Ubiquinol-8  (cytosol)

10. S-adenosylmethione,2-demthylmenaquinone methyltransferase (menaquinone 7)
   S-Adenosyl-L-homocysteine + Menaquinol 7 + NADP+ -> 2-Demethylmenaquinone 7 + S-Adenosyl-L-methionine + NADPH  (cytosol)

11. 1,4-dihydroxy-2-naphthoate polyprenyltransferase, EC 2.5.1.74
   2-Demethylmenaquinone 7 + CO2 + NADH + Diphosphate -> 1,4-Dihydroxy-2-naphthoate + all-trans-Heptaprenyl diphosphate + NAD+  (cytosol)

12. 1,4-dihydroxy-2-naphthoate octaprenyltransferase (EC 2.5.1.74)
   1,4-Dihydroxy-2-naphthoate + Phytyl diphosphate <-> CO2 + Demethylphylloquinone + H+ + Diphosphate  (cytosol)
   Genes: WP_002360016.1

13. 1,4-dihydroxy-2-naphthoate octaprenyltransferase
   1,4-Dihydroxy-2-naphthoate + all-trans-Octaprenyl diphosphate -> 2-Demethylmenaquinone 8 + CO2 + H+ + Diphosphate  (cytosol)
   Genes: 565645.4.826.peg or 565645.4.1567.peg

14. S-adenosylmethione:2-demthylmenaquinone methyltransferase (menaquinone 8)
   2-Demethylmenaquinone 8 + S-Adenosyl-L-methionine <-> S-Adenosyl-L-homocysteine + H+ + Menaquinone 8  (cytosol)

15. 1,4-dihydroxy-2-naphthoate octaprenyltransferase, EC 2.5.1.74
   1,4-Dihydroxy-2-naphthoate + H+ + all-trans-Octaprenyl diphosphate -> 2-Demethylmenaquinol 8 + CO2 + Diphosphate  (cytosol)
   Genes: WP_002360016.1

16. S-adenosylmethione:2-demthylmenaquinole methyltransferase (menaquinone 8), EC 2.1.1.163
   2-Demethylmenaquinol 8 + S-Adenosyl-L-methionine -> S-Adenosyl-L-homocysteine + H+ + Menaquinol 8  (cytosol)

17. 2 succinyl 6 hydroxy 2 4 cyclohexadiene 1 carboxylate synthase, EC 4.2.99.20, 2.2.1.9
   2-Oxoglutarate + H+ + Isochorismate <-> 2-Succinyl-6-hydroxy-2,4-cyclohexadiene-1-carboxylate + CO2 + Pyruvate  (cytosol)

18. O-succinylbenzoate-CoA synthase, EC 4.2.1.-
   2-Succinyl-6-hydroxy-2,4-cyclohexadiene-1-carboxylate -> H2O + o-Succinylbenzoate  (cytosol)
   Genes: 565645.4.588.peg

19. o-succinylbenzoate-CoA ligase, EC 6.2.1.26
   ATP + CoA + o-Succinylbenzoate -> AMP + Diphosphate + O-Succinylbenzoyl-CoA  (cytosol)
   Genes: 565645.4.584.peg

20. 1,4-dihydroxy-2-naphthoyl-CoA synthase
   H+ + O-Succinylbenzoyl-CoA -> 1,4-Dihydroxy-2-naphthoyl-CoA + H2O  (cytosol)
   Genes: EFGG_RS07115

21. 1,4-dihydroxy-2-naphthoyl-CoA hydrolase
   1,4-Dihydroxy-2-naphthoyl-CoA + H2O -> CoA + 1,4-Dihydroxy-2-naphthoate + H+  (cytosol)
   Genes: 565645.4.582.peg

22. naphthoate synthase, EC 4.1.3.36
   O-Succinylbenzoyl-CoA -> CoA + 1,4-Dihydroxy-2-naphthoate  (cytosol)
   Genes: 565645.4.583.peg

23. isochorismate synthase, EC 5.4.99.6
   chorismate <-> Isochorismate  (cytosol)
   Genes: 565645.4.585.peg

24. 2-succinyl-5-enolpyruvyl-6-hydroxy-3-cyclohexene-1-carboxylic-acid synthase, EC 2.2.1.9
   2-Oxoglutarate + H+ + Isochorismate -> 2-Succinyl-5-enolpyruvyl-6-hydroxy-3-cyclohexene-1-carboxylate + CO2  (cytosol)
   Genes: 565645.4.586.peg

25. 2-succinyl-6-hydroxy-2,4-cyclohexadiene-1-carboxylate synthase, EC 4.2.99.20
   2-Succinyl-5-enolpyruvyl-6-hydroxy-3-cyclohexene-1-carboxylate -> 2-Succinyl-6-hydroxy-2,4-cyclohexadiene-1-carboxylate + Pyruvate  (cytosol)
   Genes: 565645.4.587.peg

Genes: WP_002360016.1, 565645.4.826.peg, 565645.4.1567.peg, EFGG_RS07115, 565645.4.585.peg, 565645.4.582.peg, 565645.4.583.peg, WP_002368266.1, 565645.4.586.peg, 565645.4.587.peg, 565645.4.584.peg, 565645.4.588.peg